L-phenylalanine degradation VI (Stickland reaction) in an organism or community that the file does not name
Subsystem of filtered-Reactions.tbl (DriesClose/Validation-PaRMMoSaHN), a genome-scale metabolic model of an organism or community that the file does not name. It holds 6 reactions and 8 genes.

1. L-Tryptophan:2-oxoglutarate aminotransferase (rxn00483_c0), EC 2.6.1.1, 2.6.1.57, 2.6.1.27
   2-Oxoglutarate + L-Tryptophan ⇌ L-Glutamate + Indolepyruvate  (cytosol)
   Genes: NOEMGP_12130 or NOEMGP_17970 or NOEMGP_22015

2. L-Phenylalanine:2-oxoglutarate aminotransferase (rxn00493_c0), EC 2.6.1.1, 2.6.1.57, 2.6.1.27
   2-Oxoglutarate + L-Phenylalanine ⇌ L-Glutamate + Phenylpyruvate  (cytosol)
   Genes: NOEMGP_12130 or NOEMGP_17970 or NOEMGP_22015

3. 5-Hydroxy-L-tryptophan:2-oxoglutarate aminotransferase (rxn01947_c0), EC 2.6.1.1, 2.6.1.57, 2.6.1.27
   2-Oxoglutarate + 5-Hydroxy-L-tryptophan ⇌ L-Glutamate + 5-Hydroxyindolepyruvate  (cytosol)
   Genes: NOEMGP_12130 or NOEMGP_17970 or NOEMGP_22015

4. 3-(aryl)acrylate reductase (rxn40746_c0), EC 1.3.8.15
   (E)-Cinnamate + ETF-Reduced → H+ + ETF-Oxidized + Phenylpropanoate  (cytosol)
   Genes: NOEMGP_08315 or NOEMGP_09935 or NOEMGP_10630 or NOEMGP_10690 or NOEMGP_13935

5. 3-(aryl)acrylate reductase (rxn45361_c0), EC 1.3.8.15
   ETF-Reduced + (2E)-3-(1H-indol-3-yl)prop-2-enoate → H+ + ETF-Oxidized + 3-(1H-indol-3-yl)propanoate  (cytosol)
   Genes: NOEMGP_08315 or NOEMGP_09935 or NOEMGP_10630 or NOEMGP_10690 or NOEMGP_13935

6. 3-(aryl)acrylate reductase (rxn46031_c0), EC 1.3.8.15
   4-Coumarate + ETF-Reduced → H+ + ETF-Oxidized + Phloretate  (cytosol)
   Genes: NOEMGP_08315 or NOEMGP_09935 or NOEMGP_10630 or NOEMGP_10690 or NOEMGP_13935

Genes: NOEMGP_12130, NOEMGP_17970, NOEMGP_22015, NOEMGP_08315, NOEMGP_09935, NOEMGP_10630, NOEMGP_10690, NOEMGP_13935